A KEGG organism pathway
Organism: Streptomyces broussonetiae (Prokaryotes > Bacteria > Actinomycetota > Streptomyces)
Genes are placed on KEGG's reference pathway by orthology. The organism may not use every step.
Only part of this genome's gene assignments is listed here.

Reaction sequence 1 (genes listed for only part of it):
Step 1: IMP => N6-(1,2-Dicarboxyethyl)-AMP. GTP + IMP + L-Aspartate <=> GDP + Orthophosphate + N6-(1,2-Dicarboxyethyl)-AMP (R01135, EC 6.3.4.4). Catalysed by adenylosuccinate synthase: GQF42_24005.
Step 2: N6-(1,2-Dicarboxyethyl)-AMP => AMP. N6-(1,2-Dicarboxyethyl)-AMP <=> Fumarate + AMP (R01083, EC 4.3.2.2). Catalysed by adenylosuccinate lyase: GQF42_08850.
Step 3: AMP <=> ADP. ATP + AMP <=> 2 ADP (R00127, EC 2.7.4.3). Catalysed by adenylate kinase: GQF42_26180.
Step 4: ADP <=> ATP. Reaction R00331.

Reaction sequence 2 (genes listed for only part of it):
Step 1: AMP => IMP. Reaction R00181.
Step 2: IMP => Inosine. IMP + H2O <=> Inosine + Orthophosphate (R01126, EC 3.1.3.5). Catalysed by 5'-nucleotidase: GQF42_10780; 5'-nucleotidase: GQF42_17910.
Step 3: From the substrate of step 1: AMP => Adenosine. AMP + H2O <=> Adenosine + Orthophosphate (R00183, EC 3.1.3.5). Catalysed by 5'-nucleotidase: GQF42_10780; 5'-nucleotidase: GQF42_17910.
Step 4: Adenosine => Inosine. Adenosine + H2O <=> Inosine + Ammonia (R01560, EC 3.5.4.4). Catalysed by adenosine deaminase: GQF42_25935, GQF42_27055; purine-nucleoside/S-methyl-5'-thioadenosine phosphorylase / adenosine deaminase: pgeF (GQF42_13380).
Step 5: Inosine <=> Hypoxanthine. Inosine + Orthophosphate <=> Hypoxanthine + alpha-D-Ribose 1-phosphate (R01863, EC 2.4.2.1). Catalysed by purine-nucleoside/S-methyl-5'-thioadenosine phosphorylase / adenosine deaminase: pgeF.
Step 6: Hypoxanthine => Xanthine. Reaction R01768 or R01769.
Step 7: Xanthine => Urate. Reaction R02103 or R02107.

Reaction sequence 3 (genes listed for only part of it):
Step 1: GMP => Guanosine. GMP + H2O <=> Guanosine + Orthophosphate (R01227, EC 3.1.3.5). Catalysed by 5'-nucleotidase: GQF42_10780; 5'-nucleotidase: GQF42_17910.
Step 2: Guanosine <=> Guanine. Guanosine + Orthophosphate <=> Guanine + alpha-D-Ribose 1-phosphate (R02147, EC 2.4.2.1). Catalysed by purine-nucleoside/S-methyl-5'-thioadenosine phosphorylase / adenosine deaminase: pgeF.
Step 3: Guanine => Xanthine. Reaction R01676.
Step 4: Xanthine => Urate. Reaction R02103 or R02107.

Further reactions:
dTMP => dTDP. ATP + dTMP <=> ADP + dTDP (R02094, EC 2.7.4.9). Catalysed by dTMP kinase: GQF42_24505.
Xanthosine 5'-phosphate => GMP. ATP + Xanthosine 5'-phosphate + Ammonia <=> AMP + Diphosphate + GMP (R01230, EC 6.3.5.2). Catalysed by GMP synthase (glutamine-hydrolysing): guaA (GQF42_26500).
Xanthosine 5'-phosphate => GMP. ATP + Xanthosine 5'-phosphate + L-Glutamine + H2O <=> AMP + Diphosphate + GMP + L-Glutamate (R01231, EC 6.3.5.2). Catalysed by GMP synthase (glutamine-hydrolysing): guaA.
Adenine => Hypoxanthine. Adenine + H2O <=> Hypoxanthine + Ammonia (R01244, EC 3.5.4.2). Catalysed by adenine deaminase: GQF42_15835.
Hypoxanthine => IMP. IMP + Diphosphate <=> Hypoxanthine + 5-Phospho-alpha-D-ribose 1-diphosphate (R01132, EC 2.4.2.8). Catalysed by hypoxanthine phosphoribosyltransferase: hpt (GQF42_24715).
GMP => IMP. IMP + Ammonia + NADP+ <=> GMP + NADPH + H+ (R01134, EC 1.7.1.7). Catalysed by GMP reductase: GQF42_09915.
dGMP => Deoxyguanosine. dGMP + H2O <=> Deoxyguanosine + Orthophosphate (R01968, EC 3.1.3.5). Catalysed by 5'-nucleotidase: GQF42_10780; 5'-nucleotidase: GQF42_17910.
Guanine => GMP. GMP + Diphosphate <=> Guanine + 5-Phospho-alpha-D-ribose 1-diphosphate (R01229, EC 2.4.2.8). Catalysed by hypoxanthine phosphoribosyltransferase: hpt.
Uracil => UMP. UMP + Diphosphate <=> Uracil + 5-Phospho-alpha-D-ribose 1-diphosphate (R00966, EC 2.4.2.9). Catalysed by pyrimidine operon attenuation protein / uracil phosphoribosyltransferase: pyrR (GQF42_10025).
UMP => Uridine. UMP + H2O <=> Uridine + Orthophosphate (R00963, EC 3.1.3.5). Catalysed by 5'-nucleotidase: GQF42_10780; 5'-nucleotidase: GQF42_17910.
CMP => Cytidine. CMP + H2O <=> Cytidine + Orthophosphate (R00511, EC 3.1.3.5). Catalysed by 5'-nucleotidase: GQF42_10780; 5'-nucleotidase: GQF42_17910.
dUMP => dUDP. ATP + dUMP <=> ADP + dUDP (R02098, EC 2.7.4.9). Catalysed by dTMP kinase: GQF42_24505.
dUMP => Deoxyuridine. dUMP + H2O <=> Deoxyuridine + Orthophosphate (R02102, EC 3.1.3.5). Catalysed by 5'-nucleotidase: GQF42_10780; 5'-nucleotidase: GQF42_17910.
Deoxyuridine => dUMP. ATP + Deoxyuridine <=> ADP + dUMP (R02099, EC 2.7.1.21). Catalysed by thymidine kinase: GQF42_31970.
dCMP => Deoxycytidine. dCMP + H2O <=> Deoxycytidine + Orthophosphate (R01664, EC 3.1.3.5). Catalysed by 5'-nucleotidase: GQF42_10780; 5'-nucleotidase: GQF42_17910.
dTMP => Thymidine. dTMP + H2O <=> Thymidine + Orthophosphate (R01569, EC 3.1.3.5). Catalysed by 5'-nucleotidase: GQF42_10780; 5'-nucleotidase: GQF42_17910.
Thymidine => dTMP. ATP + Thymidine <=> ADP + dTMP (R01567, EC 2.7.1.21). Catalysed by thymidine kinase: GQF42_31970.
Adenosine <=> Adenine. Adenosine + Orthophosphate <=> Adenine + alpha-D-Ribose 1-phosphate (R01561, EC 2.4.2.1). Catalysed by purine-nucleoside/S-methyl-5'-thioadenosine phosphorylase / adenosine deaminase: pgeF.
Xanthine => Xanthosine 5'-phosphate. Xanthosine 5'-phosphate + Diphosphate <=> Xanthine + 5-Phospho-alpha-D-ribose 1-diphosphate (R02142, EC 2.4.2.8). Catalysed by hypoxanthine phosphoribosyltransferase: hpt.
Xanthosine 5'-phosphate => Xanthosine. Xanthosine 5'-phosphate + H2O <=> Xanthosine + Orthophosphate (R02719, EC 3.1.3.5). Catalysed by 5'-nucleotidase: GQF42_10780; 5'-nucleotidase: GQF42_17910.
XTP => Xanthosine 5'-phosphate. XTP + H2O <=> Xanthosine 5'-phosphate + Diphosphate (R02720, EC 3.6.1.66). Catalysed by XTP/dITP diphosphohydrolase: rdgB (GQF42_18100).
dITP => 2'-Deoxyinosine 5'-phosphate. dITP + H2O <=> 2'-Deoxyinosine 5'-phosphate + Diphosphate (R03531, EC 3.6.1.66). Catalysed by XTP/dITP diphosphohydrolase: rdgB.
2'-Deoxyinosine 5'-phosphate => Deoxyinosine. 2'-Deoxyinosine 5'-phosphate + H2O <=> Deoxyinosine + Orthophosphate (R12958, EC 3.1.3.5). Catalysed by 5'-nucleotidase: GQF42_10780; 5'-nucleotidase: GQF42_17910.
dAMP <=> dADP. ATP + dAMP <=> ADP + dADP (R01547, EC 2.7.4.3). Catalysed by adenylate kinase: GQF42_26180.
dAMP => Deoxyadenosine. dAMP + H2O <=> Deoxyadenosine + Orthophosphate (R02088, EC 3.1.3.5). Catalysed by 5'-nucleotidase: GQF42_10780; 5'-nucleotidase: GQF42_17910.
Deoxyadenosine => Deoxyinosine. Deoxyadenosine + H2O <=> Deoxyinosine + Ammonia (R02556, EC 3.5.4.4). Catalysed by adenosine deaminase: GQF42_25935, GQF42_27055.

The pathway described above: Nucleotide metabolism - Streptomyces broussonetiae
KEGG pathway sbro01232
Class: Pathway map

Modules complete in this genome:
Adenine ribonucleotide biosynthesis, IMP => ADP,ATP (M00049)
Pyrimidine deoxyribonucleotide biosynthesis, UDP => dTTP (M00938)
